iOcol (maureencarey/paradigm): Fatty Acid Metabolism
Organism: an organism or community that the file does not name
4 reactions.
The model file names no subsystems; reactions are grouped by the subsystem or pathway that their identifiers have in BiGG, VMH, KEGG or MetaCyc, so a group may be only a fragment of its pathway.

reaction | equation | compartment | EC | gene rule | PMID
Coniferonic acid:CoA ligase (AMP-forming) | ATP + Coniferonic acid (18:4(5Z,9Z,12Z,15Z)) + CoA -> AMP + Coniferonyl-coa + H+ + Diphosphate | cytoplasm | - | - | -
Fatty acid  CoA ligase  tetradecenoate | ATP + CoA + Tetradecenoate (n-C14:1) -> AMP + Diphosphate + Tetradecenoyl-CoA (n-C14:1CoA) | cytoplasm | 6.2.1.3 | - | -
Pinolenic acid:CoA ligase (AMP-forming) | ATP + CoA + Pinolenic acid (18:3(5Z,9Z,12Z)) -> AMP + Pinolenyl-coa + Diphosphate | cytoplasm | - | - | -
Long-Chain-Fatty-Acid Coenzyme A Ligase | ATP + CoA + Dodecanoate (n-C12:0) -> AMP + Dodecanoyl-CoA (n-C12:0CoA) + Diphosphate | cytoplasm | - | - | -